Propanoate metabolism in Enterococcus faecium LCT EF20
Subsystem of AGORA2 Enterococcus faecium LCT EF20, a genome-scale metabolic model of Enterococcus faecium LCT EF20, version 2.01. It holds 8 reactions and 14 genes.

1. 2-Hydroxybutyrate:NAD+ Oxidoreductase (2HBO), EC 1.1.1.27
   2-Hydroxybutyrate + Nicotinamide adenine dinucleotide <-> 2-Oxobutanoate + proton + Nicotinamide adenine dinucleotide - reduced  (cytosol)
   Genes: WP_002329192.1 or D448_RS0109435 or D448_RS0106605 or E6A31_RS12500

2. 2-Oxobutanoate formate lyase (OBTFL), EC 2.3.1.54
   2-Oxobutanoate + Coenzyme A -> Formate + Propanoyl-CoA  (cytosol)
   Genes: D448_RS0110270

3. Phosphate acetyltransferase (PTA2), EC 2.3.1.8
   hydrogenphosphate + Propanoyl-CoA -> Coenzyme A + Propanoyl phosphate  (cytosol)
   Genes: D448_RS0102415 or WP_002291445.1

4. Propionate kinase (PPAKr), EC 2.7.2.1
   ADP + Propanoyl phosphate <-> ATP + Propionate  (cytosol)
   Genes: D448_RS0105120 or WP_002291355.1

5. S 2 Methyl 3 oxopropanoyl CoA pyruvate carboxyltransferase (PYRCT)
   (S)-methylmalonyl-CoA(5-) + Pyruvate <-> Oxaloacetate + Propanoyl-CoA  (cytosol)
   Genes: WP_002335694.1 or D448_RS0106450

6. Malonyl CoA pyruvate carboxytransferase (MALCOAPYRCT)
   Malonyl-CoA + Pyruvate <-> Acetyl-CoA + Oxaloacetate  (cytosol)
   Genes: D448_RS0106450 or WP_002335694.1

7. ATP:branched-chain-fatty-acid 1-phosphotransferase (BFAPT)
   ATP + proton + Isobutyrate, 2-Methylpropanoate <-> 2-Methylpropanoyl phosphate + ADP  (cytosol)
   Genes: WP_050544164.1

8. 3-Oxopropanoate:NADP+ oxidoreductase (decarboxylating, CoA-acetylating) (MMSAD5)
   Coenzyme A + 3-oxopropanoate + Nicotinamide adenine dinucleotide phosphate <-> proton + Malonyl-CoA + Nicotinamide adenine dinucleotide phosphate - reduced  (cytosol)
   Genes: D448_RS0101545 or WP_002291401.1